One subsystem of HOT1A3_2OrMore_nogap_model_SEED_model (wosnat/HOT1A3-model), a genome-scale metabolic model of an organism or community that the file does not name: 22 reactions and 32 genes.
The model file names no subsystems; reactions are grouped by the subsystem or pathway that their identifiers have in BiGG, VMH, KEGG or MetaCyc, so a group may be only a fragment of its pathway.

- ATP + Oxaloacetate → ADP + CO2 + Phosphoenolpyruvate in the cytosol_0. ATP oxaloacetate carboxy lyase transphosphorylatingphosphoenolpyruvate forming (EC 4.1.1.49), encoded by ACZ81_RS19265.
- ADP + Phosphoenolpyruvate + H+ → ATP + Pyruvate in the cytosol_0. ATP pyruvate 2 O phosphotransferase (EC 2.7.1.40), encoded by ACZ81_RS11765.
- Pyruvate + TPP + H+ → CO2 + 2-Hydroxyethyl-ThPP in the cytosol_0. pyruvate thiamin diphosphate acetaldehydetransferase decarboxylating (EC 1.2.4.1, 2.2.1.6, 4.1.1.1), encoded by ACZ81_RS02225 or ACZ81_RS18265 or ACZ81_RS02230 or ACZ81_RS14655.
- Lipoamide + 2-Hydroxyethyl-ThPP → TPP + S-Acetyldihydrolipoamide in the cytosol_0. 2-(alpha-Hydroxyethyl)thiamine diphosphate:lipoamide (EC 1.2.4.1), encoded by ACZ81_RS14655.
- CoA + S-Acetyldihydrolipoamide → Acetyl-CoA + Dihydrolipoamide in the cytosol_0. acetyl-CoA:enzyme N6-(dihydrolipoyl)lysine S-acetyltransferase (EC 2.3.1.12), encoded by ACZ81_RS14650.
- 2-Phospho-D-glycerate ⇌ H2O + Phosphoenolpyruvate in the cytosol_0. 2 phospho D glycerate hydro lyase phosphoenolpyruvate forming (EC 4.2.1.11), encoded by ACZ81_RS04575.
- NAD + Phosphate + Glyceraldehyde3-phosphate ⇌ NADH + H+ + 1,3-Bisphospho-D-glycerate in the cytosol_0. D-Glyceraldehyde-3-phosphate:NAD+ oxidoreductase(phosphorylating) (EC 1.2.1.12, 1.2.1.59), encoded by ACZ81_RS11690 or ACZ81_RS11725.
- ATP + 3-Phosphoglycerate ⇌ ADP + 1,3-Bisphospho-D-glycerate in the cytosol_0. ATP:3-phospho-D-glycerate 1-phosphotransferase (EC 2.7.2.3), encoded by ACZ81_RS03945.
- Glyceraldehyde3-phosphate ⇌ Glycerone-phosphate in the cytosol_0. D glyceraldehyde 3 phosphate aldose ketose isomerase (EC 5.3.1.1), encoded by ACZ81_RS09395.
- 2-Phospho-D-glycerate ⇌ 3-Phosphoglycerate in the cytosol_0. 2-Phospho-D-glycerate 2,3-phosphomutase (EC 5.4.2.1, 5.4.2.11, 5.4.2.12), encoded by ACZ81_RS01630.
- NAD + Ethanol ⇌ NADH + H+ + Acetaldehyde in the cytosol_0. Ethanol:NAD+ oxidoreductase (EC 1.1.1.1, 1.1.1.71), encoded by ACZ81_RS01595 or ACZ81_RS15785 or ACZ81_RS07000 or ACZ81_RS15075 or ACZ81_RS02770.
- H2O + NAD + Acetaldehyde → NADH + Acetate + 2 H+ in the cytosol_0. Acetaldehyde:NAD+ oxidoreductase (EC 1.2.1.3, 1.2.1.5), encoded by ACZ81_RS15990 or ACZ81_RS02375.
- ATP + CoA + Acetate → PPi + AMP + Acetyl-CoA + H+ in the cytosol_0. Acetate:CoA ligase (AMP-forming) (EC 6.2.1.1), encoded by ACZ81_RS16850.
- H2O + NADP + Acetaldehyde ⇌ NADPH + Acetate + 2 H+ in the cytosol_0. Acetaldehyde:NADP+ oxidoreductase (EC 1.2.1.3, 1.2.1.4, 1.2.1.5), encoded by ACZ81_RS15990.
- NADP + Ethanol ⇌ NADPH + H+ + Acetaldehyde in the cytosol_0. Ethanol:NADP+ oxidoreductase (EC 1.1.1.2, 1.1.1.71), encoded by ACZ81_RS07295.
- Pyrroloquinoline-quinone + Ethanol ⇌ Acetaldehyde + PQQH2 in the cytosol_0. ethanol cytochrome c oxidoreductase (EC 1.1.2.8), encoded by ACZ81_RS05725 or ACZ81_RS15895.
- Glucose-1-phosphate ⇌ D-glucose-6-phosphate in the cytosol_0. alpha-D-Glucose 1-phosphate 1,6-phosphomutase (EC 5.4.2.2, 5.4.2.5), encoded by ACZ81_RS17260 or ACZ81_RS07420 or ACZ81_RS09755.
- D-glucose-6-phosphate ⇌ beta-D-Glucose 6-phosphate in the cytosol_0. alpha-D-Glucose 6-phosphate ketol-isomerase (EC 5.1.3.15, 5.3.1.9), encoded by ACZ81_RS11730 or ACZ81_RS15045.
- beta-D-Glucose 6-phosphate ⇌ D-fructose-6-phosphate in the cytosol_0. beta-D-Glucose 6-phosphate ketol-isomerase (EC 5.3.1.9), encoded by ACZ81_RS15045.
- ATP + beta-D-Glucose ⇌ ADP + H+ + beta-D-Glucose 6-phosphate in the cytosol_0. ATP beta D glucose 6 phosphotransferase (EC 2.7.1.1, 2.7.1.2), encoded by ACZ81_RS11740.
- D-Glucose ⇌ beta-D-Glucose in the cytosol_0. D glucose 1 epimerase (EC 5.1.3.3), encoded by ACZ81_RS00965.
- NAD + Dihydrolipoamide-E ⇌ NADH + H+ + Enzyme N6-(lipoyl)lysine in the cytosol_0. enzyme N6-(dihydrolipoyl)lysine:NAD+ oxidoreductase (EC 1.8.1.4), encoded by ACZ81_RS14645.

Subsystem: Glycolysis / Gluconeogenesis